KB1 (AGStecher/OMM12-Resource): tetrahydromonapterin biosynthesis
Organism: Enterococcus faecalis
5 reactions and 1 gene.

1. GTP 7,8-8,9-dihydrolase (rxn00299_c0), EC 3.5.4.16
   H2O + GTP -> 2 H+ + Formate + 7,8-Dihydroneopterin 3'-triphosphate  (cytosol)
   Genes: QQR13335_1
   KEGG R00424; MetaNetX MNXR100453

2. formamidopyrimidine nucleoside triphosphate amidohydrolase (rxn03419_c0), EC 3.5.4.16
   H2O + Formamidopyrimidine nucleoside triphosphate <-> H+ + Formate + 2,5-Diaminopyrimidine nucleoside triphosphate  (cytosol)
   Genes: QQR13335_1
   MetaNetX MNXR105382

3. 2,5-Diaminopyrimidine nucleoside triphosphate mutase (rxn03421_c0), EC 3.5.4.16
   2,5-Diaminopyrimidine nucleoside triphosphate <-> 2,5-Diamino-6-(5'-triphosphoryl-3',4'-trihydroxy-2'-oxopentyl)- amino-4-oxopyrimidine  (cytosol)
   Genes: QQR13335_1
   KEGG R05048; MetaNetX MNXR105383

4. 2-Amino-4-hydroxy-6-(erythro-1,2,3-trihydroxypropyl) dihydropteridine triphosphate hydrolase (rxn03174_c0), EC 3.5.4.16
   2,5-Diamino-6-(5'-triphosphoryl-3',4'-trihydroxy-2'-oxopentyl)- amino-4-oxopyrimidine -> H2O + 7,8-Dihydroneopterin 3'-triphosphate  (cytosol)
   Genes: QQR13335_1
   KEGG R04639; MetaNetX MNXR105370

5. GTP 8,9-hydrolase (rxn00302_c0), EC 3.5.4.16
   H2O + GTP -> H+ + Formamidopyrimidine nucleoside triphosphate  (cytosol)
   Genes: QQR13335_1
   MetaNetX MNXR105308